One subsystem of AGORA2 Escherichia coli HM65, a genome-scale metabolic model of Escherichia coli HM65, version 2.01: 4 reactions and 8 genes.

1. Diphosphomevalonate Decarboxylase, Cytosol
   (R)-5-Diphosphomevalonate + ATP → ADP + CO2 + Isopentenyl diphosphate + phosphate  (cytosol)
   Genes: WP_000137670.1

2. Isopentenyl-Diphosphate D-Isomerase, EC 5.3.3.2
   Isopentenyl diphosphate ⇌ Dimethylallyl diphosphate  (cytosol)
   Genes: HM65_RS16495 or WP_001192798.1

3. (2E,6E)-farnesyl-diphosphate diphosphate-lyase(alpha-farnesene-forming)
   Farnesyl diphosphate ⇌ alpha-Farnesene + Diphosphate  (cytosol)
   Genes: HM65_RS06350 or WP_001297933.1

4. Mevalonate Kinase (ATP) Cytosol
   ATP + (R)-mevalonate → (R)-5-phosphonatomevalonate(3-) + ADP + H+  (cytosol)
   Genes: WP_000559088.1 or HM65_RS15545 or WP_001219314.1

Subsystem: Squalene and cholesterol synthesis